Bacteroides sp. 3_2_5 (cgj-tang/MAMBO_MCMC_run): Peptide metabolism
Organism: Bacteroides sp.
15 reactions and 5 genes.
The model file names no subsystems; reactions are grouped by the subsystem or pathway that their identifiers have in BiGG, VMH, KEGG or MetaCyc, so a group may be only a fragment of its pathway.

- L-alanyl-L-aspartate + H2O <-> L-alanine + L-aspartate(1-) in the cytosol. Hydrolysis of L-alanyl-L-aspartate (EC 3.4.11.23), encoded by 0000000.0.peg.1961 or 0000000.0.peg.2709 or 0000000.0.peg.3596 or 0000000.0.peg.406 or 0000000.0.peg.522.
- L-alanyl-L-glutamine + H2O <-> L-alanine + L-glutamine in the cytosol. Hydrolysis of L-alanyl-L-glutamine (EC 3.4.11.23), encoded by 0000000.0.peg.1961 or 0000000.0.peg.2709 or 0000000.0.peg.3596 or 0000000.0.peg.406 or 0000000.0.peg.522.
- L-alanyl-L-glutamate + H2O <-> L-alanine + L-glutamate(1-) in the cytosol. Hydrolysis of L-alanyl-L-glutamate (EC 3.4.11.23), encoded by 0000000.0.peg.1961 or 0000000.0.peg.2709 or 0000000.0.peg.3596 or 0000000.0.peg.406 or 0000000.0.peg.522.
- L-alanylglycine + H2O <-> L-alanine + Glycine in the cytosol. Hydrolysis of L-alanylglycine (EC 3.4.11.23), encoded by 0000000.0.peg.1961 or 0000000.0.peg.2709 or 0000000.0.peg.3596 or 0000000.0.peg.406 or 0000000.0.peg.522.
- L-alanyl-L-histidine + H2O <-> L-alanine + L-histidine in the cytosol. Hydrolysis of L-alanyl-L-histidine (EC 3.4.11.23), encoded by 0000000.0.peg.1961 or 0000000.0.peg.2709 or 0000000.0.peg.3596 or 0000000.0.peg.406 or 0000000.0.peg.522.
- L-alanyl-L-leucine + H2O <-> L-alanine + L-leucine in the cytosol. Hydrolysis of L-alanyl-L-leucine (EC 3.4.11.23), encoded by 0000000.0.peg.1961 or 0000000.0.peg.2709 or 0000000.0.peg.3596 or 0000000.0.peg.406 or 0000000.0.peg.522.
- L-alanyl-L-threonine + H2O <-> L-alanine + L-threonine in the cytosol. Hydrolysis of L-alanyl-L-threonine (EC 3.4.11.23), encoded by 0000000.0.peg.1961 or 0000000.0.peg.2709 or 0000000.0.peg.3596 or 0000000.0.peg.406 or 0000000.0.peg.522.
- H2O + L-methionyl-L-alanine <-> L-alanine + L-methionine in the cytosol. Hydrolysis of L-methionyl-L-alanine (EC 3.4.11.23), encoded by 0000000.0.peg.1961 or 0000000.0.peg.2709 or 0000000.0.peg.3596 or 0000000.0.peg.406 or 0000000.0.peg.522.
- Glycyl-L-methionine + H2O <-> Glycine + L-methionine in the cytosol. Hydrolysis of Glycyl-L-methionine (EC 3.4.11.23), encoded by 0000000.0.peg.1961 or 0000000.0.peg.2709 or 0000000.0.peg.3596 or 0000000.0.peg.406 or 0000000.0.peg.522.
- Glycyl-L-asparagine + H2O <-> L-asparagine + Glycine in the cytosol. Hydrolysis of Glycyl-L-asparagine (EC 3.4.11.23), encoded by 0000000.0.peg.1961 or 0000000.0.peg.2709 or 0000000.0.peg.3596 or 0000000.0.peg.406 or 0000000.0.peg.522.
- Glycyl-L-aspartate + H2O <-> L-aspartate(1-) + Glycine in the cytosol. Hydrolysis of Glycyl-L-aspartate (EC 3.4.11.23), encoded by 0000000.0.peg.1961 or 0000000.0.peg.2709 or 0000000.0.peg.3596 or 0000000.0.peg.406 or 0000000.0.peg.522.
- Glycyl-L-glutamine + H2O <-> L-glutamine + Glycine in the cytosol. Hydrolysis of Glycyl-L-glutamine (EC 3.4.11.23), encoded by 0000000.0.peg.1961 or 0000000.0.peg.2709 or 0000000.0.peg.3596 or 0000000.0.peg.406 or 0000000.0.peg.522.
- Glycyl-L-glutamate + H2O <-> L-glutamate(1-) + Glycine in the cytosol. Hydrolysis of Glycyl-L-glutamate (EC 3.4.11.23), encoded by 0000000.0.peg.1961 or 0000000.0.peg.2709 or 0000000.0.peg.3596 or 0000000.0.peg.406 or 0000000.0.peg.522.
- Glycyl-L-tyrosine + H2O <-> Glycine + L-tyrosine in the cytosol. Hydrolysis of Glycyl-L-tyrosine (EC 3.4.11.23), encoded by 0000000.0.peg.1961 or 0000000.0.peg.2709 or 0000000.0.peg.3596 or 0000000.0.peg.406 or 0000000.0.peg.522.
- Gly-Cys + H2O -> L-cysteine + Glycine in the cytosol. Gly-Cys aminopeptidase, encoded by 0000000.0.peg.1961 or 0000000.0.peg.2709 or 0000000.0.peg.3596 or 0000000.0.peg.406 or 0000000.0.peg.522.